Transport, Inner Membrane in Dorea formicigenerans ATCC 27755
Subsystem of EMBL GEMs Dorea formicigenerans ATCC 27755, a genome-scale metabolic model of Dorea formicigenerans ATCC 27755. It holds 82 reactions and 34 genes.
The model file names no subsystems; reactions are grouped by the subsystem or pathway that their identifiers have in BiGG, VMH, KEGG or MetaCyc, so a group may be only a fragment of its pathway.

1. 1,2 diacylglycerol transport via flipping (periplasm to cytoplasm, n-C16:1) (12DGR161tipp)
   1,2-Diacyl-sn-glycerol (dihexadec-9-enoyl, n-C16:1) [periplasm] => 1,2-Diacyl-sn-glycerol (dihexadec-9-enoyl, n-C16:1) [cytosol]

2. 1,2 diacylglycerol transport via flipping (periplasm to cytoplasm, n-C18:0) (12DGR180tipp)
   1,2-Diacyl-sn-glycerol (dioctadecanoyl, n-C18:0) [periplasm] => 1,2-Diacyl-sn-glycerol (dioctadecanoyl, n-C18:0) [cytosol]

3. 2-Acyl-sn-glycero-3-phosphatidate (n-C18:1) transporter via facilitated diffusion (periplasm) (2AGPA181tipp)
   2-octadec-11-enoyl-sn-glycerol 3-phosphate [periplasm] => 2-octadec-11-enoyl-sn-glycerol 3-phosphate [cytosol]

4. 2-Acyl-sn-glycero-3-phosphoethanolamine (n-C14:1) transporter via facilitated diffusion (periplasm) (2AGPE141tipp)
   2-Acyl-sn-glycero-3-phosphoethanolamine (n-C14:1) [periplasm] => 2-Acyl-sn-glycero-3-phosphoethanolamine (n-C14:1) [cytosol]

5. 2-Acyl-sn-glycero-3-phosphoethanolamine (n-C16:0) transporter via facilitated diffusion (periplasm) (2AGPE160tipp)
   2-Acyl-sn-glycero-3-phosphoethanolamine (n-C16:0) [periplasm] => 2-Acyl-sn-glycero-3-phosphoethanolamine (n-C16:0) [cytosol]

6. 2-Acyl-sn-glycero-3-phosphoethanolamine (n-C18:0) transporter via facilitated diffusion (periplasm) (2AGPE180tipp)
   2-Acyl-sn-glycero-3-phosphoethanolamine (n-C18:0) [periplasm] => 2-Acyl-sn-glycero-3-phosphoethanolamine (n-C18:0) [cytosol]

7. 3OXOADPt LPAREN pp RPAREN (3OXOADPt_pp)
   H+ [periplasm] + 3-Oxoadipate [periplasm] <=> H+ [cytosol] + 3-Oxoadipate [cytosol]

8. 4 hydroxyphenylacetate transport in via proton symport periplasm (4HOXPACt2pp)
   H+ [periplasm] + 4-Hydroxyphenylacetate [periplasm] => H+ [cytosol] + 4-Hydroxyphenylacetate [cytosol]
   Genes: NQ560_RS12300

9. Acetate reversible transport via proton symport (periplasm) (ACt2rpp)
   Acetate [periplasm] + H+ [periplasm] <=> Acetate [cytosol] + H+ [cytosol]
   Genes: NQ560_RS01285

10. Adenine transport via proton symport (reversible) (periplasm) (ADEt2rpp)
   Adenine [periplasm] + H+ [periplasm] <=> Adenine [cytosol] + H+ [cytosol]
   Genes: NQ560_RS02235

11. D-alanyl-D-alanine (DalaDala) transport via ABC system (periplasm) (ALAALAabcpp)
   ATP [cytosol] + H2O [cytosol] + D-Alanyl-D-alanine [periplasm] => ADP [cytosol] + D-Alanyl-D-alanine [cytosol] + H+ [cytosol] + Phosphate [cytosol]
   Genes: NQ560_RS08385 and NQ560_RS08380 and NQ560_RS08365 and NQ560_RS13210 and WP_005333318.1

12. L-alanine transport in via sodium symport (periplasm) (ALAt4pp)
   L-Alanine [periplasm] + Sodium [periplasm] => L-Alanine [cytosol] + Sodium [cytosol]
   Genes: NQ560_RS09155 or NQ560_RS09150

13. Aspartate transport via proton symport (2 H) (periplasm) (ASPt2_2pp)
   L-Aspartate [periplasm] + 2 H+ [periplasm] => L-Aspartate [cytosol] + 2 H+ [cytosol]
   Genes: NQ560_RS01285

14. L-aspartate transport in via proton symport (periplasm) (ASPt2pp)
   L-Aspartate [periplasm] + H+ [periplasm] => L-Aspartate [cytosol] + H+ [cytosol]
   Genes: NQ560_RS10625

15. L-Cysteinylglycine (Cys-Gly) transport via ABC system (periplasm) (CGLYabcpp)
   ATP [cytosol] + H2O [cytosol] + Cys-Gly [periplasm] => ADP [cytosol] + Cys-Gly [cytosol] + H+ [cytosol] + Phosphate [cytosol]
   Genes: NQ560_RS08385 and NQ560_RS08380 and NQ560_RS08365 and NQ560_RS13210 and WP_005333318.1

16. L-cysteine export via facilitated transport (CYStpp)
   L-Cysteine [cytosol] => L-Cysteine [periplasm]
   Genes: WP_005333749.1

17. Iron (II) transport via ABC system (GTP) (periplasm) (FE2Gabcpp)
   GTP [cytosol] + H2O [cytosol] + Fe2+ [periplasm] => Fe2+ [cytosol] + GDP [cytosol] + H+ [cytosol] + Phosphate [cytosol]
   Genes: era

18. Iron (III) transport via ABC system (GTP) (periplasm) (FE3Gabcpp)
   GTP [cytosol] + H2O [cytosol] + Fe3+ [periplasm] => Fe3+ [cytosol] + GDP [cytosol] + H+ [cytosol] + Phosphate [cytosol]
   Genes: era

19. Enterochelin transport2 via ABC system periplasm (FEENTER2tpp)
   ATP [cytosol] + Enterochelin [cytosol] + H2O [cytosol] => ADP [cytosol] + H+ [cytosol] + Phosphate [cytosol] + Enterochelin [periplasm]
   Genes: NQ560_RS04885

20. Fumarate transport via proton symport (2 H) (periplasm) (FUMt2_2pp)
   Fumarate [periplasm] + 2 H+ [periplasm] => Fumarate [cytosol] + 2 H+ [cytosol]
   Genes: NQ560_RS01285

21. Sn-glycerol-3-phosphoglycerol transport via ABC system (periplasm) (G3PGabcpp)
   ATP [cytosol] + H2O [cytosol] + Glycerophosphoglycerol [periplasm] => ADP [cytosol] + Glycerophosphoglycerol [cytosol] + H+ [cytosol] + Phosphate [cytosol]

22. D-galactose transport via ABC system (periplasm) (GALabcpp), EC 3.6.3.17
   ATP [cytosol] + H2O [cytosol] + D-Galactose [periplasm] => ADP [cytosol] + D-Galactose [cytosol] + H+ [cytosol] + Phosphate [cytosol]
   Genes: (NQ560_RS12450 and NQ560_RS12445 and NQ560_RS12425) or (NQ560_RS02145 and NQ560_RS02140 and NQ560_RS02115 and NQ560_RS02135)

23. D-glucose transport via ABC system (periplasm) (GLCabcpp), EC 3.6.3.17
   ATP [cytosol] + H2O [cytosol] + D-Glucose [periplasm] => ADP [cytosol] + D-Glucose [cytosol] + H+ [cytosol] + Phosphate [cytosol]
   Genes: NQ560_RS12450 and NQ560_RS12445 and NQ560_RS12425

24. L-glutamate transport via proton symport, reversible (periplasm) (GLUt2rpp)
   L-Glutamate [periplasm] + H+ [periplasm] <=> L-Glutamate [cytosol] + H+ [cytosol]
   Genes: NQ560_RS10625

25. Glycolate transport via proton symport, reversible (periplasm) (GLYCLTt2rpp)
   Glycolate [periplasm] + H+ [periplasm] <=> Glycolate [cytosol] + H+ [cytosol]
   Genes: NQ560_RS03850

26. Glycerol transport via channel (periplasm) (GLYCtpp)
   Glycerol [cytosol] <=> Glycerol [periplasm]
   Genes: none (spontaneous)

27. Glycine transport in via sodium symport (periplasm) (GLYt4pp)
   Glycine [periplasm] + Sodium [periplasm] => Glycine [cytosol] + Sodium [cytosol]
   Genes: NQ560_RS09155 or NQ560_RS09150

28. Guanine transport in via proton symport (periplasm) (GUAt2pp)
   Guanine [periplasm] + H+ [periplasm] => Guanine [cytosol] + H+ [cytosol]
   Genes: NQ560_RS02235

29. Guanine transport via diffusion (periplasm) (GUAtpp)
   Guanine [periplasm] <=> Guanine [cytosol]

30. H2O transport via diffusion (periplasm) (H2Otpp)
   H2O [periplasm] <=> H2O [cytosol]
   Genes: none (spontaneous)

31. Hypoxanthine transport in via proton symport (periplasm) (HXANt2pp)
   H+ [periplasm] + Hypoxanthine [periplasm] => H+ [cytosol] + Hypoxanthine [cytosol]
   Genes: NQ560_RS02235

32. Hypoxanthine transport (periplasm) (HYXNtpp)
   Hypoxanthine [periplasm] <=> Hypoxanthine [cytosol]

33. Na+/myo-inositol symporter (periplasm) (INOSTt4pp)
   Myo-Inositol [periplasm] + Sodium [periplasm] => Myo-Inositol [cytosol] + Sodium [cytosol]
   Genes: NQ560_RS14135

34. Lactose transport via proton aniport (periplasm) (LCTSt3ipp)
   Lactose [cytosol] + H+ [periplasm] => H+ [cytosol] + Lactose [periplasm]
   Genes: NQ560_RS05230

35. Malate transport via proton symport (2 H) (periplasm) (MALt2_2pp)
   2 H+ [periplasm] + L-Malate [periplasm] => 2 H+ [cytosol] + L-Malate [cytosol]
   Genes: NQ560_RS01285

36. Phosphatidate transport via ABC system (n-C12:0, periplasm) (PA120abcpp)
   ATP [cytosol] + H2O [cytosol] + 1,2-didodecanoyl-sn-glycerol 3-phosphate [cytosol] => ADP [cytosol] + H+ [cytosol] + Phosphate [cytosol] + 1,2-didodecanoyl-sn-glycerol 3-phosphate [periplasm]
   Genes: NQ560_RS10115 or NQ560_RS11805 or NQ560_RS04890

37. Phosphatidate transport via ABC system (n-C14:0, periplasm) (PA140abcpp)
   ATP [cytosol] + H2O [cytosol] + 1,2-ditetradecanoyl-sn-glycerol 3-phosphate [cytosol] => ADP [cytosol] + H+ [cytosol] + Phosphate [cytosol] + 1,2-ditetradecanoyl-sn-glycerol 3-phosphate [periplasm]
   Genes: NQ560_RS10115 or NQ560_RS11805 or NQ560_RS04890

38. Phosphatidate transport via ABC system (n-C16:0, periplasm) (PA160abcpp)
   ATP [cytosol] + H2O [cytosol] + 1,2-dihexadecanoyl-sn-glycerol 3-phosphate [cytosol] => ADP [cytosol] + H+ [cytosol] + Phosphate [cytosol] + 1,2-dihexadecanoyl-sn-glycerol 3-phosphate [periplasm]
   Genes: NQ560_RS10115 or NQ560_RS11805 or NQ560_RS04890

39. Phosphatidate transport via ABC system (n-C18:0, periplasm) (PA180abcpp)
   ATP [cytosol] + H2O [cytosol] + 1,2-dioctadecanoyl-sn-glycerol 3-phosphate [cytosol] => ADP [cytosol] + H+ [cytosol] + Phosphate [cytosol] + 1,2-dioctadecanoyl-sn-glycerol 3-phosphate [periplasm]
   Genes: NQ560_RS10115 or NQ560_RS11805 or NQ560_RS04890

40. Phosphatidate transport via ABC system (n-C18:1, periplasm) (PA181abcpp)
   ATP [cytosol] + H2O [cytosol] + 1,2-dioctadec-11-enoyl-sn-glycerol 3-phosphate [cytosol] => ADP [cytosol] + H+ [cytosol] + Phosphate [cytosol] + 1,2-dioctadec-11-enoyl-sn-glycerol 3-phosphate [periplasm]
   Genes: NQ560_RS10115 or NQ560_RS11805 or NQ560_RS04890

41. Phosphatidylethanolamine transport via ABC system (n-C12:0, periplasm) (PE120abcpp)
   ATP [cytosol] + H2O [cytosol] + Phosphatidylethanolamine (didodecanoyl, n-C12:0) [cytosol] => ADP [cytosol] + H+ [cytosol] + Phosphate [cytosol] + Phosphatidylethanolamine (didodecanoyl, n-C12:0) [periplasm]
   Genes: NQ560_RS10115 or NQ560_RS11805 or NQ560_RS04890

42. Phosphatidylethanolamine transport via ABC system (n-C14:0, periplasm) (PE140abcpp)
   ATP [cytosol] + H2O [cytosol] + Phosphatidylethanolamine (ditetradecanoyl, n-C14:0) [cytosol] => ADP [cytosol] + H+ [cytosol] + Phosphate [cytosol] + Phosphatidylethanolamine (ditetradecanoyl, n-C14:0) [periplasm]
   Genes: NQ560_RS10115 or NQ560_RS11805 or NQ560_RS04890

43. Phosphatidylethanolamine transport via ABC system (n-C14:1, periplasm) (PE141abcpp)
   ATP [cytosol] + H2O [cytosol] + Phosphatidylethanolamine (ditetradec-7-enoyl, n-C14:1) [cytosol] => ADP [cytosol] + H+ [cytosol] + Phosphate [cytosol] + Phosphatidylethanolamine (ditetradec-7-enoyl, n-C14:1) [periplasm]
   Genes: NQ560_RS10115 or NQ560_RS11805 or NQ560_RS04890

44. Phosphatidylethanolamine transport via ABC system (n-C16:0, periplasm) (PE160abcpp)
   ATP [cytosol] + H2O [cytosol] + Phosphatidylethanolamine (dihexadecanoyl, n-C16:0) [cytosol] => ADP [cytosol] + H+ [cytosol] + Phosphate [cytosol] + Phosphatidylethanolamine (dihexadecanoyl, n-C16:0) [periplasm]
   Genes: NQ560_RS10115 or NQ560_RS11805 or NQ560_RS04890

45. Phosphatidylethanolamine transport via ABC system (n-C16:1, periplasm) (PE161abcpp)
   ATP [cytosol] + H2O [cytosol] + Phosphatidylethanolamine (dihexadec-9enoyl, n-C16:1) [cytosol] => ADP [cytosol] + H+ [cytosol] + Phosphate [cytosol] + Phosphatidylethanolamine (dihexadec-9enoyl, n-C16:1) [periplasm]
   Genes: NQ560_RS10115 or NQ560_RS11805 or NQ560_RS04890

46. Phosphatidylethanolamine transport via ABC system (n-C18:0, periplasm) (PE180abcpp)
   ATP [cytosol] + H2O [cytosol] + Phosphatidylethanolamine (dioctadecanoyl, n-C18:0) [cytosol] => ADP [cytosol] + H+ [cytosol] + Phosphate [cytosol] + Phosphatidylethanolamine (dioctadecanoyl, n-C18:0) [periplasm]
   Genes: NQ560_RS10115 or NQ560_RS11805 or NQ560_RS04890

47. Phosphatidylethanolamine transport via ABC system (n-C18:1, periplasm) (PE181abcpp)
   ATP [cytosol] + H2O [cytosol] + Phosphatidylethanolamine (dioctadec-11-enoyl, n-C18:1) [cytosol] => ADP [cytosol] + H+ [cytosol] + Phosphate [cytosol] + Phosphatidylethanolamine (dioctadec-11-enoyl, n-C18:1) [periplasm]
   Genes: NQ560_RS10115 or NQ560_RS11805 or NQ560_RS04890

48. Phosphatidylglycerol transport via ABC system (n-C12:0, periplasm) (PG120abcpp)
   ATP [cytosol] + H2O [cytosol] + Phosphatidylglycerol (didodecanoyl, n-C12:0) [cytosol] => ADP [cytosol] + H+ [cytosol] + Phosphate [cytosol] + Phosphatidylglycerol (didodecanoyl, n-C12:0) [periplasm]
   Genes: NQ560_RS10115 or NQ560_RS11805 or NQ560_RS04890

49. Phosphatidylglycerol transport via ABC system (n-C14:0, periplasm) (PG140abcpp)
   ATP [cytosol] + H2O [cytosol] + Phosphatidylglycerol (ditetradecanoyl, n-C14:0) [cytosol] => ADP [cytosol] + H+ [cytosol] + Phosphate [cytosol] + Phosphatidylglycerol (ditetradecanoyl, n-C14:0) [periplasm]
   Genes: NQ560_RS10115 or NQ560_RS11805 or NQ560_RS04890

50. Phosphatidylglycerol transport via ABC system (n-C16:0, periplasm) (PG160abcpp)
   ATP [cytosol] + H2O [cytosol] + Phosphatidylglycerol (dihexadecanoyl, n-C16:0) [cytosol] => ADP [cytosol] + H+ [cytosol] + Phosphate [cytosol] + Phosphatidylglycerol (dihexadecanoyl, n-C16:0) [periplasm]
   Genes: NQ560_RS10115 or NQ560_RS11805 or NQ560_RS04890

51. Phosphatidylglycerol transport via ABC system (n-C16:1, periplasm) (PG161abcpp)
   ATP [cytosol] + H2O [cytosol] + Phosphatidylglycerol (dihexadec-9-enoyl, n-C16:1) [cytosol] => ADP [cytosol] + H+ [cytosol] + Phosphate [cytosol] + Phosphatidylglycerol (dihexadec-9-enoyl, n-C16:1) [periplasm]
   Genes: NQ560_RS10115 or NQ560_RS11805 or NQ560_RS04890

52. Phosphatidylglycerol transport via ABC system (n-C18:0, periplasm) (PG180abcpp)
   ATP [cytosol] + H2O [cytosol] + Phosphatidylglycerol (dioctadecanoyl, n-C18:0) [cytosol] => ADP [cytosol] + H+ [cytosol] + Phosphate [cytosol] + Phosphatidylglycerol (dioctadecanoyl, n-C18:0) [periplasm]
   Genes: NQ560_RS10115 or NQ560_RS11805 or NQ560_RS04890

53. Phosphatidylglycerol transport via ABC system (n-C18:1, periplasm) (PG181abcpp)
   ATP [cytosol] + H2O [cytosol] + Phosphatidylglycerol (dioctadec-11-enoyl, n-C18:1) [cytosol] => ADP [cytosol] + H+ [cytosol] + Phosphate [cytosol] + Phosphatidylglycerol (dioctadec-11-enoyl, n-C18:1) [periplasm]
   Genes: NQ560_RS10115 or NQ560_RS11805 or NQ560_RS04890

54. Phosphatidylglycerophosphate transport via ABC system (n-C12:0, periplasm) (PGP120abcpp)
   ATP [cytosol] + H2O [cytosol] + Phosphatidylglycerophosphate (didodecanoyl, n-C12:0) [cytosol] => ADP [cytosol] + H+ [cytosol] + Phosphate [cytosol] + Phosphatidylglycerophosphate (didodecanoyl, n-C12:0) [periplasm]
   Genes: NQ560_RS10115 or NQ560_RS11805 or NQ560_RS04890

55. Phosphatidylglycerophosphate transport via ABC system (n-C14:0, periplasm) (PGP140abcpp)
   ATP [cytosol] + H2O [cytosol] + Phosphatidylglycerophosphate (ditetradecanoyl, n-C14:0) [cytosol] => ADP [cytosol] + H+ [cytosol] + Phosphate [cytosol] + Phosphatidylglycerophosphate (ditetradecanoyl, n-C14:0) [periplasm]
   Genes: NQ560_RS10115 or NQ560_RS11805 or NQ560_RS04890

56. Phosphatidylglycerophosphate transport via ABC system (n-C16:0, periplasm) (PGP160abcpp)
   ATP [cytosol] + H2O [cytosol] + Phosphatidylglycerophosphate (dihexadecanoyl, n-C16:0) [cytosol] => ADP [cytosol] + H+ [cytosol] + Phosphate [cytosol] + Phosphatidylglycerophosphate (dihexadecanoyl, n-C16:0) [periplasm]
   Genes: NQ560_RS10115 or NQ560_RS11805 or NQ560_RS04890

57. Phosphatidylglycerophosphate transport via ABC system (n-C16:1, periplasm) (PGP161abcpp)
   ATP [cytosol] + H2O [cytosol] + Phosphatidylglycerophosphate (dihexadec-9-enoyl, n-C16:1) [cytosol] => ADP [cytosol] + H+ [cytosol] + Phosphate [cytosol] + Phosphatidylglycerophosphate (dihexadec-9-enoyl, n-C16:1) [periplasm]
   Genes: NQ560_RS10115 or NQ560_RS11805 or NQ560_RS04890

58. Phosphatidylglycerophosphate transport via ABC system (n-C18:0, periplasm) (PGP180abcpp)
   ATP [cytosol] + H2O [cytosol] + Phosphatidylglycerophosphate (dioctadecanoyl, n-C18:0) [cytosol] => ADP [cytosol] + H+ [cytosol] + Phosphate [cytosol] + Phosphatidylglycerophosphate (dioctadecanoyl, n-C18:0) [periplasm]
   Genes: NQ560_RS10115 or NQ560_RS11805 or NQ560_RS04890

59. Phosphatidylglycerophosphate transport via ABC system (n-C18:1, periplasm) (PGP181abcpp)
   ATP [cytosol] + H2O [cytosol] + Phosphatidylglycerophosphate (dioctadec-11-enoyl, n-C18:1) [cytosol] => ADP [cytosol] + H+ [cytosol] + Phosphate [cytosol] + Phosphatidylglycerophosphate (dioctadec-11-enoyl, n-C18:1) [periplasm]
   Genes: NQ560_RS10115 or NQ560_RS11805 or NQ560_RS04890

60. Phosphate transport in via three Na+ symporter (periplasm) (PIt7ipp)
   3 Sodium [periplasm] + Phosphate [periplasm] => 3 Sodium [cytosol] + Phosphate [cytosol]
   Genes: NQ560_RS13750

61. Inorganic diphosphatase (one proton translocation) (periplasm) (PPA_1pp), EC 3.6.1.1
   H2O [cytosol] + Diphosphate [cytosol] => 2 Phosphate [cytosol] + H+ [periplasm]
   Genes: NQ560_RS02780

62. Na+/Propionate symporter (periplasm) (PPAt4pp)
   Sodium [periplasm] + Propionate (n-C3:0) [periplasm] => Sodium [cytosol] + Propionate (n-C3:0) [cytosol]
   Genes: putP

63. L-Prolinylglycine (Pro-Gly) transport via ABC system (periplasm) (PROGLYabcpp)
   ATP [cytosol] + H2O [cytosol] + L-Prolinylglycine [periplasm] => ADP [cytosol] + H+ [cytosol] + Phosphate [cytosol] + L-Prolinylglycine [cytosol]
   Genes: NQ560_RS08385 and NQ560_RS08380 and NQ560_RS08365 and NQ560_RS13210 and WP_005333318.1

64. Na+/Proline-L symporter (periplasm) (PROt4pp)
   Sodium [periplasm] + L-Proline [periplasm] => Sodium [cytosol] + L-Proline [cytosol]
   Genes: putP

65. D-ribose transport via ABC system (periplasm) (RIBabcpp), EC 3.6.3.17
   ATP [cytosol] + H2O [cytosol] + D-Ribose [periplasm] => ADP [cytosol] + H+ [cytosol] + Phosphate [cytosol] + D-Ribose [cytosol]
   Genes: NQ560_RS02145 and NQ560_RS02140 and NQ560_RS02115 and NQ560_RS02135

66. Salmochelin S4 transport via ABC system periplasm (SALCHS4abcpp)
   ATP [cytosol] + H2O [cytosol] + Salmochelin-S4 [cytosol] => ADP [cytosol] + H+ [cytosol] + Phosphate [cytosol] + Salmochelin-S4 [periplasm]
   Genes: NQ560_RS04885

67. L-serine reversible transport via proton symport (periplasm) (SERt2rpp)
   H+ [periplasm] + L-Serine [periplasm] <=> H+ [cytosol] + L-Serine [cytosol]

68. L-serine via sodium symport (periplasm) (SERt4pp)
   Sodium [periplasm] + L-Serine [periplasm] => Sodium [cytosol] + L-Serine [cytosol]
   Genes: sstT

69. L-threonine reversible transport via proton symport (periplasm) (THRt2rpp)
   H+ [periplasm] + L-Threonine [periplasm] <=> H+ [cytosol] + L-Threonine [cytosol]

70. L-threonine  via sodium symport (periplasm) (THRt4pp)
   Sodium [periplasm] + L-Threonine [periplasm] => Sodium [cytosol] + L-Threonine [cytosol]
   Genes: sstT

71. Uracil transport in via proton symport (periplasm) (URAt2pp)
   H+ [periplasm] + Uracil [periplasm] => H+ [cytosol] + Uracil [cytosol]
   Genes: uraA

72. L-xylulose transport in via proton symport (periplasm) (XYLUt2pp)
   H+ [periplasm] + L-Xylulose [periplasm] => H+ [cytosol] + L-Xylulose [cytosol]

73. L-arabinose transport via proton symport (periplasm) (ARBt2rpp)
   L-Arabinose [periplasm] + H+ [periplasm] <=> L-Arabinose [cytosol] + H+ [cytosol]

74. L-arabinose transport via proton antiport (periplasm) (ARBt3ipp)
   L-Arabinose [cytosol] + H+ [periplasm] => H+ [cytosol] + L-Arabinose [periplasm]
   Genes: NQ560_RS05230

75. D-arabinose transport via proton symport (periplasm) (DARBt2rpp)
   H+ [periplasm] + D Arabinose [periplasm] => H+ [cytosol] + D Arabinose [cytosol]

76. D-arabinose transport via proton antiport (periplasm) (DARBt3ipp)
   H+ [periplasm] + D Arabinose [cytosol] => H+ [cytosol] + D Arabinose [periplasm]
   Genes: NQ560_RS05230 or NQ560_RS01380

77. Glutathione export via ABC system (cytoplasm to periplasm) (GTHRDabc2pp)
   ATP [cytosol] + Reduced glutathione [cytosol] + H2O [cytosol] => ADP [cytosol] + H+ [cytosol] + Phosphate [cytosol] + Reduced glutathione [periplasm]

78. Reduced glutathione via ABC system (periplasm) (GTHRDabcpp)
   ATP [cytosol] + H2O [cytosol] + Reduced glutathione [periplasm] => ADP [cytosol] + Reduced glutathione [cytosol] + H+ [cytosol] + Phosphate [cytosol]
   Genes: NQ560_RS08385 and NQ560_RS08380 and NQ560_RS08375 and WP_005333318.1

79. Melibiose transport in via symport (periplasm) (MELIBt2pp)
   H+ [periplasm] + Melibiose [periplasm] => H+ [cytosol] + Melibiose [cytosol]

80. Melibiose transport in via antiport (periplasm) (MELIBt3ipp)
   Melibiose [cytosol] + H+ [periplasm] => H+ [cytosol] + Melibiose [periplasm]
   Genes: NQ560_RS05230

81. Succinate transport via proton symport (2 H) (periplasm) (SUCCt2_2pp)
   2 H+ [periplasm] + Succinate [periplasm] => 2 H+ [cytosol] + Succinate [cytosol]
   Genes: NQ560_RS01285

82. Succinate transport out via proton antiport (periplasm) (SUCCt3pp)
   Succinate [cytosol] + H+ [periplasm] => H+ [cytosol] + Succinate [periplasm]